One subsystem of AGORA2 Streptococcus pneumoniae NP112, a genome-scale metabolic model of Streptococcus pneumoniae NP112, version 2.01: 7 reactions and 8 genes.

- L-alanine + Water + Nicotinamide adenine dinucleotide → proton + Nicotinamide adenine dinucleotide - reduced + Ammonium + Pyruvate in the cytosol. L-alanine dehydrogenase (EC 1.4.1.1), encoded by 760882.3.896.peg or 760882.3.897.peg or 760882.3.898.peg.
- L-alanine ⇌ D-alanine in the cytosol. Alanine Racemase (EC 5.1.1.1), encoded by 760882.3.1600.peg.
- 2 D-alanine + ATP → ADP + D-Alanyl-D-alanine + proton + hydrogenphosphate in the cytosol. D-alanine--D-alanine ligase (EC 6.3.2.4), no gene assigned.
- N(omega)-(L-Arginino)succinate ⇌ L-arginine + Fumarate in the cytosol. Argininosuccinate Lyase (EC 4.3.2.1), encoded by 760882.3.41_25.peg.
- L-aspartate + ATP + Ammonium → AMP + L-asparagine + proton + Diphosphate in the cytosol. asparagine synthetase (EC 6.3.1.1), encoded by 760882.3.1844.peg.
- L-asparagine + Water → L-aspartate + Ammonium in the cytosol. L-Asparagine Amidohydrolase / Cyanoamino Acid Metabolism / Nitrogen Metabolism Ec:3.5.1.1 Ec:3.5.1.38, encoded by 760882.3.1871_15.peg.
- 2-Oxoglutarate + L-aspartate ⇌ L-glutamate + Oxaloacetate in the cytosol. Aspartate Transaminase (EC 2.6.1.1), encoded by 760882.3.1445.peg.

Genes: 760882.3.896.peg, 760882.3.897.peg, 760882.3.898.peg, 760882.3.1600.peg, 760882.3.41_25.peg, 760882.3.1844.peg, 760882.3.1445.peg, 760882.3.1871_15.peg

Subsystem: Alanine and aspartate metabolism